# Naphthalene degradation - Salmonella enterica subsp. enterica serovar Paratyphi A AKU12601
KEGG pathway sek00626
Organism: Salmonella enterica subsp. enterica serovar Paratyphi A AKU12601 (Prokaryotes > Bacteria > Enterobacteria > Salmonella)
The steps and any description are KEGG's general ones. This genome's genes are matched to them by orthology.
Class: Metabolism > Xenobiotics biodegradation and metabolism

Reactions
* 1-Hydroxymethylnaphthalene => 1-Naphthaldehyde. 1-Hydroxymethylnaphthalene + NAD+ <=> 1-Naphthaldehyde + NADH + H+ (R06917, EC 1.1.1.1). Catalysed by acetaldehyde dehydrogenase / alcohol dehydrogenase: SSPA1048; alcohol dehydrogenase, propanol-preferring: SSPA1209; alcohol dehydrogenase: SSPA3615.
* (2-Naphthyl)methanol => 2-Naphthaldehyde. (2-Naphthyl)methanol + NAD+ <=> 2-Naphthaldehyde + NADH + H+ (R06927, EC 1.1.1.1). Catalysed by acetaldehyde dehydrogenase / alcohol dehydrogenase: SSPA1048; alcohol dehydrogenase, propanol-preferring: SSPA1209; alcohol dehydrogenase: SSPA3615.
